Cardiolipin Biosynthesis CL(18:1(9Z)/18:1(9Z)/22:6(4Z,7Z,10Z,13Z,16Z,19Z)/18:2(9Z,12Z)) (SMP0094562, PW095583)

Organism: Rattus norvegicus
Category: Metabolic

Summary:
Cardiolipin (CL) is an important component of the inner mitochondrial membrane where it constitutes about 20% of the total lipid composition. It is essential for the optimal function of numerous enzymes that are involved in mitochondrial energy metabolism (Wikipedia). Cardiolipin biosynthesis occurs mainly in the mitochondria, but there also exists an alternative synthesis route for CDP-diacylglycerol that takes place in the endoplasmic reticulum. This second route may supplement this pathway. All membrane-localized enzymes are coloured dark green in the image. First, dihydroxyacetone phosphate (or glycerone phosphate) from glycolysis is used by the cytosolic enzyme glycerol-3-phosphate dehydrogenase [NAD(+)] to synthesize sn-glycerol 3-phosphate. Second, the mitochondrial outer membrane enzyme glycerol-3-phosphate acyltransferase esterifies an acyl-group to the sn-1 position of sn-glycerol 3-phosphate to form 1-acyl-sn-glycerol 3-phosphate (lysophosphatidic acid or LPA). Third, the enzyme 1-acyl-sn-glycerol-3-phosphate acyltransferase converts LPA into phosphatidic acid (PA or 1,2-diacyl-sn-glycerol 3-phosphate) by esterifying an acyl-group to the sn-2 position of the glycerol backbone. PA is then transferred to the inner mitochondrial membrane to continue cardiolipin synthesis. Fourth, magnesium-dependent phosphatidate cytidylyltransferase catalyzes the conversion of PA into CDP-diacylglycerol. Fifth, CDP-diacylglycerol--glycerol-3-phosphate 3-phosphatidyltransferase synthesizes phosphatidylglycerophosphate (PGP). Sixth, phosphatidylglycerophosphatase and protein-tyrosine phosphatase dephosphorylates PGP to form phosphatidylglycerol (PG). Last, cardiolipin synthase catalyzes the synthesis of cardiolipin by transferring a phosphatidyl group from a second CDP-diacylglycerol to PG. It requires a divalent metal cation cofactor.

Reactions:
1. NADH + Dihydroxyacetone phosphate + Hydrogen Ion => NAD + Glycerol 3-phosphate; enzyme: Glycerol-3-phosphate dehydrogenase [NAD(+)], cytoplasmic (Gpd1l)
2. Oleoyl-CoA + Glycerol 3-phosphate => Coenzyme A + LPA(18:1(9Z)/0:0); enzyme: Glycerol-3-phosphate acyltransferase 2, mitochondrial (Gpat2)
3. LPA(18:1(9Z)/0:0) + Oleoyl-CoA => Coenzyme A + PA(18:1(9Z)/18:1(9Z)); enzyme: 1-acylglycerol-3-phosphate O-acyltransferase 1
4. Transport: PA(18:1(9Z)/18:1(9Z)) [Mitochondrial Outer Membrane] => PA(18:1(9Z)/18:1(9Z)) [Mitochondrial Inner Membrane]
5. Cytidine triphosphate + PA(18:1(9Z)/18:1(9Z)) => CDP-DG(18:1(9Z)/18:1(9Z)) + Pyrophosphate; enzyme: Phosphatidate cytidylyltransferase (Cds2); EC 2.7.7.41
6. CDP-DG(18:1(9Z)/18:1(9Z)) + Glycerol 3-phosphate => Cytidine monophosphate + PGP(18:1(9Z)/18:1(9Z)); enzyme: CDP-diacylglycerol--glycerol-3-phosphate 3-phosphatidyltransferase (Pgs1); EC 2.7.8.5
7. Water + PGP(18:1(9Z)/18:1(9Z)) => PG(18:1(9Z)/18:1(9Z)) + Phosphate; enzyme: Phosphatidylglycerophosphatase and protein-tyrosine phosphatase 1 (Ptpmt1)
8. CDP-DG(22:6(4Z,7Z,10Z,13Z,16Z,19Z)/18:2(9Z,12Z)) + PG(18:1(9Z)/18:1(9Z)) => Cytidine monophosphate + CL(18:1(9Z)/18:1(9Z)/22:6(4Z,7Z,10Z,13Z,16Z,19Z)/18:2(9Z,12Z)); enzyme: Cardiolipin synthase (CMP-forming) (Crls1)

Linked pathways:
Glycolysis via Dihydroxyacetone phosphate

Proteins:
Phosphatidate cytidylyltransferase (Cds2, G3V8W2); Phosphatidylglycerophosphatase and protein-tyrosine phosphatase 1 (Ptpmt1, G3V7B6); CDP-diacylglycerol--glycerol-3-phosphate 3-phosphatidyltransferase (Pgs1, D4A5W8); Cardiolipin synthase (CMP-forming) (Crls1, Q5U2V5); Glycerol-3-phosphate dehydrogenase [NAD(+)] (Gpd1l, D3ZAP9); Glycerol-3-phosphate acyltransferase 2, mitochondrial (Gpat2, D3ZI76); 1-acylglycerol-3-phosphate O-acyltransferase 1

Metabolites:
CDP-DG(18:1(9Z)/18:1(9Z)); CDP-DG(22:6(4Z,7Z,10Z,13Z,16Z,19Z)/18:2(9Z,12Z)); CL(18:1(9Z)/18:1(9Z)/22:6(4Z,7Z,10Z,13Z,16Z,19Z)/18:2(9Z,12Z)); Coenzyme A; Cytidine monophosphate; Cytidine triphosphate; Dihydroxyacetone phosphate; Glycerol 3-phosphate; Hydrogen Ion; LPA(18:1(9Z)/0:0); NAD; NADH; Oleoyl-CoA; PA(18:1(9Z)/18:1(9Z)); PG(18:1(9Z)/18:1(9Z)); PGP(18:1(9Z)/18:1(9Z)); Phosphate; Pyrophosphate; Water